AGORA2 Klebsiella pneumoniae subsp pneumoniae KPNIH18: Others
Organism: Klebsiella pneumoniae subsp pneumoniae KPNIH18
5 reactions and 11 genes.
Reactions are grouped by the subsystem they have in other AGORA2 strains.

- 2,3-Dihydroxybenzoate + ATP + H+ -> (2,3-Dihydroxybenzoyl)adenylate + Diphosphate in the cytoplasm. 2,3-dihydroxybenzoate adenylate synthase (EC 2.7.7.58), encoded by KPNIH18_RS19360.
- Malonate + H+ -> Acetate + CO2 in the cytoplasm. Malonate decarboxylase (EC 4.1.1.89), encoded by unknown gene and KPNIH18_RS16465 and KPNIH18_RS16450 and KPNIH18_RS16455 and (WP_002888347.1 or WP_004152239.1) and KPNIH18_RS16445 and unknown gene.
- NADP+ + Protein dithiol <-> H+ + NADPH + Protein disulfide in the cytoplasm. NADPH protein-disulfide oxidoreductase, encoded by KPNIH18_RS02865.
- ATP + Dephospho-CoA + H+ <-> Adenine + 2-(5-triphosphoribosyl)-3-dephospho-CoA in the cytoplasm. triphosphoribosyl-dephospho-CoA synthase, encoded by WP_002913827.1 or KPNIH18_RS26195.
- H2O + Peptide-L-methionine + Oxidized thioredoxin <-> Peptide-L-methionine (R)-S-oxide + Reduced thioredoxin in the cytoplasm. Peptide-methionine thioredoxin-disulfide S-oxidoreductase, encoded by KPNIH18_RS03525.